One subsystem of AGORA2 Helicobacter pylori Hp P 25d, a genome-scale metabolic model of Helicobacter pylori Hp P 25d, version 2.01: 215 reactions.
Reactions are grouped by the subsystem they have in other AGORA2 strains.

- 7-Aminoclonazepam [extracellular] <-> 7-Aminoclonazepam [periplasm]. 7-Aminoclonazepam diffusion extracellular to periplasm, no gene assigned.
- 7-Aminoclonazepam [periplasm] <-> 7-Aminoclonazepam [cytoplasm]. 7-Aminoclonazepam transport, reversible, hypothetical reaction, periplasmatic, no gene assigned.
- Acetoacetate [extracellular] <-> Acetoacetate [periplasm]. acetoacetate diffusion extracellular to periplasm, no gene assigned.
- Acetoacetate [periplasm] + H+ [periplasm] <-> Acetoacetate [cytoplasm] + H+ [cytoplasm]. Acetoacetate Transport via Proton Symport, periplasmatic, no gene assigned.
- Acetate [extracellular] <-> Acetate [periplasm]. acetate diffusion extracellular to periplasm, no gene assigned.
- Acetate [periplasm] <-> Acetate [cytoplasm]. acetate transporter, periplasmatic, no gene assigned.
- Adenine [extracellular] <-> Adenine [periplasm]. Adenine diffusion extracellular to periplasm, no gene assigned.
- Adenosylcobalamin [extracellular] <-> Adenosylcobalamin [periplasm]. Adenosylcobalamin diffusion extracellular to periplasm, no gene assigned.
- Adenosylcobalamin [periplasm] + ATP [cytoplasm] + H2O [cytoplasm] -> Adenosylcobalamin [cytoplasm] + ADP [cytoplasm] + H+ [cytoplasm] + phosphate [cytoplasm]. Adenosylcobalamin transport via ABC system, periplasmatic, no gene assigned.
- 2-Oxoglutarate [extracellular] <-> 2-Oxoglutarate [periplasm]. 2-Oxoglutarate diffusion extracellular to periplasm, no gene assigned.
- 2-Oxoglutarate [periplasm] + H+ [periplasm] <-> 2-Oxoglutarate [cytoplasm] + H+ [cytoplasm]. 2-oxoglutarate reversible transport via symport, periplasmatic, no gene assigned.
- L-alanyl-L-aspartate [extracellular] <-> L-alanyl-L-aspartate [periplasm]. L-alanyl-L-aspartate diffusion extracellular to periplasm, no gene assigned.
- L-alanyl-L-aspartate [periplasm] + ATP [cytoplasm] + H2O [cytoplasm] -> ADP [cytoplasm] + L-alanyl-L-aspartate [cytoplasm] + H+ [cytoplasm] + phosphate [cytoplasm]. L-alanyl-L-aspartate transport via ABC system, periplasmatic, no gene assigned.
- L-alanyl-L-glutamine [extracellular] <-> L-alanyl-L-glutamine [periplasm]. L-alanyl-L-glutamine diffusion extracellular to periplasm, no gene assigned.
- L-alanyl-L-glutamine [periplasm] + ATP [cytoplasm] + H2O [cytoplasm] -> ADP [cytoplasm] + L-alanyl-L-glutamine [cytoplasm] + H+ [cytoplasm] + phosphate [cytoplasm]. L-alanyl-L-glutamine transport via ABC system, periplasmatic, no gene assigned.
- L-alanyl-L-glutamate [extracellular] <-> L-alanyl-L-glutamate [periplasm]. L-alanyl-L-glutamate diffusion extracellular to periplasm, no gene assigned.
- L-alanyl-L-glutamate [periplasm] + ATP [cytoplasm] + H2O [cytoplasm] -> ADP [cytoplasm] + L-alanyl-L-glutamate [cytoplasm] + H+ [cytoplasm] + phosphate [cytoplasm]. L-alanyl-L-glutamate transport via ABC system, periplasmatic, no gene assigned.
- L-alanylglycine [extracellular] <-> L-alanylglycine [periplasm]. L-alanylglycine diffusion extracellular to periplasm, no gene assigned.
- L-alanylglycine [periplasm] + ATP [cytoplasm] + H2O [cytoplasm] -> ADP [cytoplasm] + L-alanylglycine [cytoplasm] + H+ [cytoplasm] + phosphate [cytoplasm]. L-alanylglycine transport via ABC system, periplasmatic, no gene assigned.
- L-alanyl-L-histidine [extracellular] <-> L-alanyl-L-histidine [periplasm]. L-alanyl-L-histidine diffusion extracellular to periplasm, no gene assigned.
- L-alanyl-L-histidine [periplasm] + ATP [cytoplasm] + H2O [cytoplasm] -> ADP [cytoplasm] + L-alanyl-L-histidine [cytoplasm] + H+ [cytoplasm] + phosphate [cytoplasm]. L-alanyl-L-histidine transport via ABC system, periplasmatic, no gene assigned.
- L-alanyl-L-leucine [extracellular] <-> L-alanyl-L-leucine [periplasm]. L-alanyl-L-leucine diffusion extracellular to periplasm, no gene assigned.
- L-alanyl-L-leucine [periplasm] + ATP [cytoplasm] + H2O [cytoplasm] -> ADP [cytoplasm] + L-alanyl-L-leucine [cytoplasm] + H+ [cytoplasm] + phosphate [cytoplasm]. L-alanyl-L-leucine transport via ABC system, periplasmatic, no gene assigned.
- L-alanyl-L-threonine [extracellular] <-> L-alanyl-L-threonine [periplasm]. L-alanyl-L-threonine diffusion extracellular to periplasm, no gene assigned.
- L-alanyl-L-threonine [periplasm] + ATP [cytoplasm] + H2O [cytoplasm] -> ADP [cytoplasm] + L-alanyl-L-threonine [cytoplasm] + H+ [cytoplasm] + phosphate [cytoplasm]. L-alanyl-L-threonine transport via ABC system, periplasmatic, no gene assigned.
- L-alanine [extracellular] <-> L-alanine [periplasm]. L-alanine diffusion extracellular to periplasm, no gene assigned.
- L-alanine [periplasm] + H+ [periplasm] <-> L-alanine [cytoplasm] + H+ [cytoplasm]. L-Alanine Reversible Transport via Proton Symport, periplasmatic, no gene assigned.
- 7-Amino Nitrozepam [extracellular] <-> 7-Amino Nitrozepam [periplasm]. 7-Amino Nitrozepam diffusion extracellular to periplasm, no gene assigned.
- 7-Amino Nitrozepam [periplasm] <-> 7-Amino Nitrozepam [cytoplasm]. 7-Amino Nitrozepam transport, reversible, hypothetical reaction, periplasmatic, no gene assigned.
- D-Arabinose [extracellular] <-> D-Arabinose [periplasm]. D-Arabinose diffusion extracellular to periplasm, no gene assigned.
- D-Arabinose [periplasm] + H+ [periplasm] <-> D-Arabinose [cytoplasm] + H+ [cytoplasm]. D-Arabinose transport via proton symport, periplasmatic, no gene assigned.
- L-arginine [extracellular] <-> L-arginine [periplasm]. L-arginine diffusion extracellular to periplasm, no gene assigned.
- L-arginine [periplasm] + H+ [periplasm] -> L-arginine [cytoplasm] + H+ [cytoplasm]. L arginine transport in via proton symport, periplasmatic, no gene assigned.
- L-asparagine [extracellular] <-> L-asparagine [periplasm]. L-asparagine diffusion extracellular to periplasm, no gene assigned.
- L-asparagine [periplasm] + H+ [periplasm] <-> L-asparagine [cytoplasm] + H+ [cytoplasm]. L-asparagine reversible transport via proton symport, periplasmatic, no gene assigned.
- L-aspartate [extracellular] <-> L-aspartate [periplasm]. L-aspartate diffusion extracellular to periplasm, no gene assigned.
- L-aspartate [periplasm] + H+ [periplasm] <-> L-aspartate [cytoplasm] + H+ [cytoplasm]. L-aspartate reversible transport via proton symport, periplasmatic, no gene assigned.
- Biotin [extracellular] <-> Biotin [periplasm]. Biotin diffusion extracellular to periplasm, no gene assigned.
- Butyrate [extracellular] <-> Butyrate [periplasm]. butyrate diffusion extracellular to periplasm, no gene assigned.
- Butyrate [periplasm] + H+ [periplasm] <-> Butyrate [cytoplasm] + H+ [cytoplasm]. Butyrate Transport via Proton Symport, Reversible, periplasmatic, no gene assigned.
- Benzamide [periplasm] + H+ [periplasm] <-> Benzamide [cytoplasm] + H+ [cytoplasm]. Benzamide transport via proton symport, periplasm, no gene assigned.
- benzoate [cytoplasm] -> benzoate [periplasm]. beta-glucuronidase reaction product export Benzoate, periplasmatic, no gene assigned.
- benzoate [extracellular] <-> benzoate [periplasm]. benzoate diffusion extracellular to periplasm, no gene assigned.
- chenodeoxycholate [extracellular] <-> chenodeoxycholate [periplasm]. chenodeoxycholate diffusion extracellular to periplasm, no gene assigned.
- calcium(2+) [extracellular] <-> calcium(2+) [periplasm]. calcium(2+) diffusion extracellular to periplasm (EC 3.6.3.8), no gene assigned.
- calcium(2+) [periplasm] + H+ [cytoplasm] -> calcium(2+) [cytoplasm] + H+ [periplasm]. Calcium transport via proton antiport, irreversible, periplasmatic, no gene assigned.
- L-cysteinylglycine [extracellular] <-> L-cysteinylglycine [periplasm]. L-cysteinylglycine diffusion extracellular to periplasm, no gene assigned.
- ATP [cytoplasm] + L-cysteinylglycine [periplasm] + H2O [cytoplasm] -> ADP [cytoplasm] + L-cysteinylglycine [cytoplasm] + H+ [cytoplasm] + phosphate [cytoplasm]. L-cysteinylglycine transport via ABC system, periplasmatic, no gene assigned.
- Chloramphenicol [extracellular] <-> Chloramphenicol [periplasm]. Chloramphenicol diffusion extracellular to periplasm, no gene assigned.
- Chloramphenicol [periplasm] <-> Chloramphenicol [cytoplasm]. Chloramphenicol transport, reversible, hypothetical reaction, periplasmatic, no gene assigned.
- Cholate [extracellular] <-> Cholate [periplasm]. Cholate diffusion extracellular to periplasm, no gene assigned.
- Chloride [extracellular] <-> Chloride [periplasm]. Chloride diffusion extracellular to periplasm, no gene assigned.
- Chloride [periplasm] <-> Chloride [cytoplasm]. Major Facilitator(MFS) TCDB:2.A.1.14.6, periplasmatic, no gene assigned.
- CO2 [extracellular] <-> CO2 [periplasm]. carbon dioxide diffusion extracellular to periplasm, no gene assigned.
- CO2 [periplasm] <-> CO2 [cytoplasm]. CO2 Transporter via Diffusion, periplasmatic, no gene assigned.
- Co2+ [extracellular] <-> Co2+ [periplasm]. Co2+ diffusion extracellular to periplasm, no gene assigned.
- Co2+ [cytoplasm] <-> Co2+ [periplasm]. cobalt transport in/out via permease (no H+), periplasmatic, no gene assigned.
- Cu2+ [extracellular] <-> Cu2+ [periplasm]. Cu2+ diffusion extracellular to periplasm, no gene assigned.
- ATP [cytoplasm] + Cu2+ [periplasm] + H2O [cytoplasm] -> ADP [cytoplasm] + Cu2+ [cytoplasm] + H+ [cytoplasm] + phosphate [cytoplasm]. Copper transport via ABC system, periplasmatic, no gene assigned.
- L-cysteine [extracellular] <-> L-cysteine [periplasm]. L-cysteine diffusion extracellular to periplasm, no gene assigned.
- L-cysteine [periplasm] + H+ [periplasm] <-> L-cysteine [cytoplasm] + H+ [cytoplasm]. L-cysteine reversible transport via proton symport, periplasmatic, no gene assigned.
- Clonazepam [extracellular] <-> Clonazepam [periplasm]. Clonazepam diffusion extracellular to periplasm, no gene assigned.
- Clonazepam [periplasm] <-> Clonazepam [cytoplasm]. Clonazepam transport, reversible, hypothetical reaction, periplasmatic, no gene assigned.
- deoxycholic acid [extracellular] <-> deoxycholic acid [periplasm]. deoxycholic acid diffusion extracellular to periplasm, no gene assigned.
- laurate [extracellular] <-> laurate [periplasm]. laurate diffusion extracellular to periplasm, no gene assigned.
- laurate [periplasm] <-> laurate [cytoplasm]. Fatty acid (dodecanoate) transport via facilitated irreversible diffusion, periplasmatic, no gene assigned.
- glycochenodeoxycholate [extracellular] <-> glycochenodeoxycholate [periplasm]. glycochenodeoxycholate diffusion extracellular to periplasm, no gene assigned.
- Fe2+ [extracellular] <-> Fe2+ [periplasm]. Fe2+ diffusion extracellular to periplasm, no gene assigned.
- ATP [cytoplasm] + Fe2+ [periplasm] + H2O [cytoplasm] -> ADP [cytoplasm] + Fe2+ [cytoplasm] + H+ [cytoplasm] + phosphate [cytoplasm]. iron (II) transport via ABC system, periplasmatic, no gene assigned.
- Fe3+ [extracellular] <-> Fe3+ [periplasm]. Fe3+ diffusion extracellular to periplasm, no gene assigned.
- ATP [cytoplasm] + Fe3+ [periplasm] + H2O [cytoplasm] -> ADP [cytoplasm] + Fe3+ [cytoplasm] + H+ [cytoplasm] + phosphate [cytoplasm]. iron (III) transport via ABC system, periplasmatic (EC 3.6.3.30), no gene assigned.
- Folate [extracellular] <-> Folate [periplasm]. Folate diffusion extracellular to periplasm, no gene assigned.
- Folate [periplasm] + H+ [periplasm] <-> Folate [cytoplasm] + H+ [cytoplasm]. FOLt, periplasmatic, no gene assigned.
- Fumarate [extracellular] <-> Fumarate [periplasm]. Fumarate diffusion extracellular to periplasm, no gene assigned.
- Fumarate [periplasm] + H+ [periplasm] <-> Fumarate [cytoplasm] + H+ [cytoplasm]. fumarate reversible transport via symport, periplasmatic, no gene assigned.
- D-Galactose [extracellular] <-> D-Galactose [periplasm]. D-Galactose diffusion extracellular to periplasm, no gene assigned.
- D-Galactose [periplasm] + 2 H+ [periplasm] <-> D-Galactose [cytoplasm] + 2 H+ [cytoplasm]. D-Galactose Transport via Proton Symport, periplasmatic, no gene assigned.
- glycocholate [extracellular] <-> glycocholate [periplasm]. Glycocholate diffusion extracellular to periplasm, no gene assigned.
- D-gluconate [extracellular] <-> D-gluconate [periplasm]. D-gluconate diffusion extracellular to periplasm, no gene assigned.
- D-gluconate [periplasm] + H+ [periplasm] <-> D-gluconate [cytoplasm] + H+ [cytoplasm]. D-gluconate transport via proton symport, reversible, periplasmatic, no gene assigned.
- D-glucose [extracellular] <-> D-glucose [periplasm]. D-glucose diffusion extracellular to periplasm, no gene assigned.
- D-glucose [periplasm] + H+ [periplasm] -> D-glucose [cytoplasm] + H+ [cytoplasm]. D-glucose transport in via proton symport, periplasmatic, no gene assigned.
- L-glutamine [extracellular] <-> L-glutamine [periplasm]. L-glutamine diffusion extracellular to periplasm, no gene assigned.
- ATP [cytoplasm] + L-glutamine [periplasm] + H2O [cytoplasm] -> ADP [cytoplasm] + L-glutamine [cytoplasm] + H+ [cytoplasm] + phosphate [cytoplasm]. L-glutamine transport via ABC system, periplasmatic (EC 3.6.3.21), no gene assigned.
- L-glutamate [extracellular] <-> L-glutamate [periplasm]. L-glutamate diffusion extracellular to periplasm, no gene assigned.
- L-glutamate [periplasm] + Sodium [periplasm] <-> L-glutamate [cytoplasm] + Sodium [cytoplasm]. Na+/glutamate symport (reversible), periplasmatic, no gene assigned.
- Glycyl-L-asparagine [extracellular] <-> Glycyl-L-asparagine [periplasm]. Glycyl-L-asparagine diffusion extracellular to periplasm, no gene assigned.
- ATP [cytoplasm] + Glycyl-L-asparagine [periplasm] + H2O [cytoplasm] -> ADP [cytoplasm] + Glycyl-L-asparagine [cytoplasm] + H+ [cytoplasm] + phosphate [cytoplasm]. Glycyl-L-asparagine transport via ABC system, periplasmatic, no gene assigned.
- Glycyl-L-aspartate [extracellular] <-> Glycyl-L-aspartate [periplasm]. Glycyl-L-aspartate diffusion extracellular to periplasm, no gene assigned.
- ATP [cytoplasm] + Glycyl-L-aspartate [periplasm] + H2O [cytoplasm] -> ADP [cytoplasm] + Glycyl-L-aspartate [cytoplasm] + H+ [cytoplasm] + phosphate [cytoplasm]. Glycyl-L-aspartate transport via ABC system, periplasmatic, no gene assigned.
- glycine betaine [extracellular] <-> glycine betaine [periplasm]. glycine betaine diffusion extracellular to periplasm, no gene assigned.
- ATP [cytoplasm] + glycine betaine [periplasm] + H2O [cytoplasm] -> ADP [cytoplasm] + glycine betaine [cytoplasm] + H+ [cytoplasm] + phosphate [cytoplasm]. Glycine betaine transport via ABC system, periplasmatic, no gene assigned.
- Gly-Cys [extracellular] <-> Gly-Cys [periplasm]. Gly-Cys diffusion extracellular to periplasm, no gene assigned.
- ATP [cytoplasm] + Gly-Cys [periplasm] + H2O [cytoplasm] -> ADP [cytoplasm] + Gly-Cys [cytoplasm] + H+ [cytoplasm] + phosphate [cytoplasm]. Gly-Cys ABC transporter, periplasmatic, no gene assigned.
- Glycyl-L-glutamine [extracellular] <-> Glycyl-L-glutamine [periplasm]. Glycyl-L-glutamine diffusion extracellular to periplasm, no gene assigned.
- ATP [cytoplasm] + Glycyl-L-glutamine [periplasm] + H2O [cytoplasm] -> ADP [cytoplasm] + Glycyl-L-glutamine [cytoplasm] + H+ [cytoplasm] + phosphate [cytoplasm]. Glycyl-L-glutamine transport via ABC system, periplasmatic, no gene assigned.
- Glycyl-L-glutamate [extracellular] <-> Glycyl-L-glutamate [periplasm]. Glycyl-L-glutamate diffusion extracellular to periplasm, no gene assigned.
- ATP [cytoplasm] + Glycyl-L-glutamate [periplasm] + H2O [cytoplasm] -> ADP [cytoplasm] + Glycyl-L-glutamate [cytoplasm] + H+ [cytoplasm] + phosphate [cytoplasm]. Glycyl-L-glutamate transport via ABC system, periplasmatic, no gene assigned.
- Glycylleucine [extracellular] <-> Glycylleucine [periplasm]. Glycylleucine diffusion extracellular to periplasm, no gene assigned.
- Glycylleucine [periplasm] + H+ [periplasm] -> Glycylleucine [cytoplasm] + H+ [cytoplasm]. Transport of Glycylleucine by the Apical Pept1 Amino Acid Transporters, periplasmatic, no gene assigned.
- Glycyl-L-methionine [extracellular] <-> Glycyl-L-methionine [periplasm]. Glycyl-L-methionine diffusion extracellular to periplasm, no gene assigned.
- ATP [cytoplasm] + Glycyl-L-methionine [periplasm] + H2O [cytoplasm] -> ADP [cytoplasm] + Glycyl-L-methionine [cytoplasm] + H+ [cytoplasm] + phosphate [cytoplasm]. Glycyl-L-methionine transport via ABC system, periplasmatic, no gene assigned.
- Glycylphenylalanine [extracellular] <-> Glycylphenylalanine [periplasm]. Glycylphenylalanine diffusion extracellular to periplasm, no gene assigned.
- ATP [cytoplasm] + Glycylphenylalanine [periplasm] + H2O [cytoplasm] -> ADP [cytoplasm] + Glycylphenylalanine [cytoplasm] + H+ [cytoplasm] + phosphate [cytoplasm]. Glycyl-L-phenylalanine transport via ABC system, periplasmatic, no gene assigned.
- Glycylproline [extracellular] <-> Glycylproline [periplasm]. Glycylproline diffusion extracellular to periplasm, no gene assigned.
- ATP [cytoplasm] + Glycylproline [periplasm] + H2O [cytoplasm] -> ADP [cytoplasm] + Glycylproline [cytoplasm] + H+ [cytoplasm] + phosphate [cytoplasm]. Glycyl-L-proline transport via ABC system, periplasmatic, no gene assigned.
- Glycyl-L-tyrosine [extracellular] <-> Glycyl-L-tyrosine [periplasm]. Glycyl-L-tyrosine diffusion extracellular to periplasm, no gene assigned.
- ATP [cytoplasm] + Glycyl-L-tyrosine [periplasm] + H2O [cytoplasm] -> ADP [cytoplasm] + Glycyl-L-tyrosine [cytoplasm] + H+ [cytoplasm] + phosphate [cytoplasm]. Glycyl-L-tyrosine transport via ABC system, periplasmatic, no gene assigned.
- Glycine [extracellular] <-> Glycine [periplasm]. Glycine diffusion extracellular to periplasm, no gene assigned.
- H2O [extracellular] <-> H2O [periplasm]. Water diffusion extracellular to periplasm, no gene assigned.
- H2O [periplasm] <-> H2O [cytoplasm]. H2O Transport via Diffusion, periplasmatic, no gene assigned.
- Hydrogen sulfide [extracellular] <-> Hydrogen sulfide [periplasm]. Hydrogen sulfide diffusion extracellular to periplasm, no gene assigned.
- Hydrogen sulfide [periplasm] <-> Hydrogen sulfide [cytoplasm]. h2s transport (diffusion), periplasmatic, no gene assigned.
- L-histidine [extracellular] <-> L-histidine [periplasm]. L-histidine diffusion extracellular to periplasm, no gene assigned.
- H+ [periplasm] + L-histidine [periplasm] <-> H+ [cytoplasm] + L-histidine [cytoplasm]. L-histidine reversible transport via proton symport, periplasmatic, no gene assigned.
- Hypoxanthine [extracellular] <-> Hypoxanthine [periplasm]. Hypoxanthine diffusion extracellular to periplasm, no gene assigned.
- Hypoxanthine [periplasm] <-> Hypoxanthine [cytoplasm]. Hypoxanthine Transport, periplasmatic, no gene assigned.
- H+ [extracellular] <-> H+ [periplasm]. proton diffusion extracellular to periplasm, no gene assigned.
- L-isoleucine [extracellular] <-> L-isoleucine [periplasm]. L-isoleucine diffusion extracellular to periplasm, no gene assigned.
- H+ [periplasm] + L-isoleucine [periplasm] <-> H+ [cytoplasm] + L-isoleucine [cytoplasm]. L-isoleucine reversible transport via proton symport, periplasmatic, no gene assigned.
- potassium [extracellular] <-> potassium [periplasm]. potassium diffusion extracellular to periplasm, no gene assigned.
- potassium [periplasm] <-> potassium [cytoplasm]. potassium transport via uniport reversible (facilitated diffusion), periplasmatic, no gene assigned.
- H+ [periplasm] + potassium [periplasm] + Zinc [cytoplasm] <-> H+ [cytoplasm] + potassium [cytoplasm] + Zinc [periplasm]. ZN2t4, periplasmatic, no gene assigned.
- Zinc [extracellular] <-> Zinc [periplasm]. Zinc diffusion extracellular to periplasm, no gene assigned.
- L-lactate [extracellular] <-> L-lactate [periplasm]. L-lactate diffusion extracellular to periplasm, no gene assigned.
- H+ [periplasm] + L-lactate [periplasm] <-> H+ [cytoplasm] + L-lactate [cytoplasm]. L-Lactate Reversible Transport via Proton Symport, periplasmatic, no gene assigned.
- L-leucine [extracellular] <-> L-leucine [periplasm]. L-leucine diffusion extracellular to periplasm, no gene assigned.
- H+ [periplasm] + L-leucine [periplasm] <-> H+ [cytoplasm] + L-leucine [cytoplasm]. L-leucine reversible transport via proton symport, periplasmatic, no gene assigned.
- L-lysine [extracellular] <-> L-lysine [periplasm]. L-lysine diffusion extracellular to periplasm, no gene assigned.
- H+ [periplasm] + L-lysine [cytoplasm] <-> H+ [cytoplasm] + L-lysine [periplasm]. L-lysine transport out via proton antiport reversible, periplasmatic, no gene assigned.
- Glycodeoxycholic Acid [extracellular] <-> Glycodeoxycholic Acid [periplasm]. Glycodeoxycholic Acid diffusion extracellular to periplasm, no gene assigned.
- L-malate [extracellular] <-> L-malate [periplasm]. (S)-malate(2-) diffusion extracellular to periplasm, no gene assigned.
- L-malate [periplasm] + Sodium [periplasm] <-> L-malate [cytoplasm] + Sodium [cytoplasm]. na1[c]/malate symporter, periplasmatic, no gene assigned.
- H+ [periplasm] + L-malate [periplasm] <-> H+ [cytoplasm] + L-malate [cytoplasm]. L-malate reversible transport via proton symport, periplasmatic, no gene assigned.
- L-methionyl-L-alanine [extracellular] <-> L-methionyl-L-alanine [periplasm]. L-methionyl-L-alanine diffusion extracellular to periplasm, no gene assigned.
- ATP [cytoplasm] + H2O [cytoplasm] + L-methionyl-L-alanine [periplasm] -> ADP [cytoplasm] + H+ [cytoplasm] + L-methionyl-L-alanine [cytoplasm] + phosphate [cytoplasm]. L-methionyl-L-alanine transport via ABC system, periplasmatic, no gene assigned.
- L-methionine-R-sulfoxide [extracellular] <-> L-methionine-R-sulfoxide [periplasm]. L-methionine-R-sulfoxide diffusion extracellular to periplasm, no gene assigned.
- ATP [cytoplasm] + H2O [cytoplasm] + L-methionine-R-sulfoxide [periplasm] -> ADP [cytoplasm] + H+ [cytoplasm] + L-methionine-R-sulfoxide [cytoplasm] + phosphate [cytoplasm]. L-methionine R-oxide transport via ABC system, periplasmatic, no gene assigned.
- L-Methionine Sulfoxide [extracellular] <-> L-Methionine Sulfoxide [periplasm]. L-Methionine Sulfoxide diffusion extracellular to periplasm, no gene assigned.
- ATP [cytoplasm] + H2O [cytoplasm] + L-Methionine Sulfoxide [periplasm] -> ADP [cytoplasm] + H+ [cytoplasm] + L-Methionine Sulfoxide [cytoplasm] + phosphate [cytoplasm]. L-methionine S-oxide transport via ABC system, periplasmatic, no gene assigned.
- D-Methionine [extracellular] <-> D-Methionine [periplasm]. D-Methionine diffusion extracellular to periplasm, no gene assigned.
- ATP [cytoplasm] + H2O [cytoplasm] + D-Methionine [periplasm] -> ADP [cytoplasm] + H+ [cytoplasm] + D-Methionine [cytoplasm] + phosphate [cytoplasm]. D-methionine transport via ABC system, periplasmatic, no gene assigned.
- L-methionine [extracellular] <-> L-methionine [periplasm]. L-methionine diffusion extracellular to periplasm, no gene assigned.
- ATP [cytoplasm] + H2O [cytoplasm] + L-methionine [periplasm] -> ADP [cytoplasm] + H+ [cytoplasm] + L-methionine [cytoplasm] + phosphate [cytoplasm]. L-methionine transport via ABC system, periplasmatic, no gene assigned.
- magnesium [extracellular] <-> magnesium [periplasm]. magnesium diffusion extracellular to periplasm, no gene assigned.
- ATP [cytoplasm] + H2O [cytoplasm] + magnesium [periplasm] -> ADP [cytoplasm] + H+ [cytoplasm] + magnesium [cytoplasm] + phosphate [cytoplasm]. magnesium transport via ABC system, periplasmatic, no gene assigned.
- magnesium [cytoplasm] <-> magnesium [periplasm]. magnesium transport in/out via permease (no H+), periplasmatic, no gene assigned.
- Menaquinone 8 [cytoplasm] <-> Menaquinone 8 [periplasm]. Menaquinone Secretion/ Uptake (Menaquinone 8), periplasmatic, no gene assigned.
- Menaquinone 8 [extracellular] <-> Menaquinone 8 [periplasm]. Menaquinone 8 diffusion extracellular to periplasm, no gene assigned.
- Mn2+ [extracellular] <-> Mn2+ [periplasm]. Mn2+ diffusion extracellular to periplasm, no gene assigned.
- H+ [periplasm] + Mn2+ [periplasm] -> H+ [cytoplasm] + Mn2+ [cytoplasm]. manganese transport in via proton symport, periplasmatic, no gene assigned.
- Sodium [extracellular] <-> Sodium [periplasm]. Sodium diffusion extracellular to periplasm, no gene assigned.
- Nitrite [cytoplasm] -> Nitrite [periplasm]. nark, periplasmatic, no gene assigned.
- Nitrite [extracellular] <-> Nitrite [periplasm]. Nitrite diffusion extracellular to periplasm, no gene assigned.
- H+ [periplasm] + Sodium [cytoplasm] -> H+ [cytoplasm] + Sodium [periplasm]. sodium transport out via proton antiport, periplasmatic, no gene assigned.
- H+ [cytoplasm] + Nicotinamide [cytoplasm] <-> H+ [periplasm] + Nicotinamide [periplasm]. Nicotinamide transport by proton symport reversible, periplasmatic, no gene assigned.
- Nicotinamide [extracellular] <-> Nicotinamide [periplasm]. Nicotinamide diffusion extracellular to periplasm, no gene assigned.
- Nitrosochloramphenicol [extracellular] <-> Nitrosochloramphenicol [periplasm]. Nitrosochloramphenicol diffusion extracellular to periplasm, no gene assigned.
- Nitrosochloramphenicol [periplasm] <-> Nitrosochloramphenicol [cytoplasm]. Nitrosochloramphenicol transport, reversible, hypothetical reaction, periplasmatic, no gene assigned.
- Ammonium [periplasm] <-> Ammonium [cytoplasm]. Transport of Ammonium ion, periplasmatic, no gene assigned.
- Ammonium [extracellular] <-> Ammonium [periplasm]. Ammonium diffusion extracellular to periplasm, no gene assigned.
- nickel [extracellular] <-> nickel [periplasm]. nickel diffusion extracellular to periplasm, no gene assigned.
- ATP [cytoplasm] + H2O [cytoplasm] + nickel [periplasm] -> ADP [cytoplasm] + H+ [cytoplasm] + nickel [cytoplasm] + phosphate [cytoplasm]. nickel transport via ABC system, periplasmatic, no gene assigned.
- Nitrazepam, Benzalin, Neozepam [extracellular] <-> Nitrazepam, Benzalin, Neozepam [periplasm]. Nitrazepam, Benzalin, Neozepam diffusion extracellular to periplasm, no gene assigned.
- Nitrazepam, Benzalin, Neozepam [periplasm] <-> Nitrazepam, Benzalin, Neozepam [cytoplasm]. Nitrazepam transport, reversible, hypothetical reaction, periplasmatic, no gene assigned.
- O2 [periplasm] -> O2 [cytoplasm]. O2 transport in via diffusion, periplasmatic, no gene assigned.
- O2 [extracellular] <-> O2 [periplasm]. O2 diffusion extracellular to periplasm, no gene assigned.
- Protoheme [extracellular] <-> Protoheme [periplasm]. Protoheme diffusion extracellular to periplasm, no gene assigned.
- ATP [cytoplasm] + H2O [cytoplasm] + Protoheme [periplasm] -> ADP [cytoplasm] + H+ [cytoplasm] + Protoheme [cytoplasm] + phosphate [cytoplasm]. Heme transport via ABC system, periplasmatic, no gene assigned.
- L-phenylalanine [extracellular] <-> L-phenylalanine [periplasm]. L-phenylalanine diffusion extracellular to periplasm, no gene assigned.
- H+ [periplasm] + L-phenylalanine [periplasm] <-> H+ [cytoplasm] + L-phenylalanine [cytoplasm]. L-phenylalanine reversible transport via proton symport, periplasmatic, no gene assigned.
- Pimelate [extracellular] <-> Pimelate [periplasm]. Pimelate diffusion extracellular to periplasm, no gene assigned.
- Pimelate [periplasm] <-> Pimelate [cytoplasm]. pimelate transport via diffusion, reversible, periplasmatic, no gene assigned.
- H+ [periplasm] + phosphate [periplasm] <-> H+ [cytoplasm] + phosphate [cytoplasm]. Transport of Orthophosphate, periplasmatic, no gene assigned.
- phosphate [extracellular] <-> phosphate [periplasm]. hydrogenphosphate diffusion extracellular to periplasm, no gene assigned.
- (R)-Pantothenate [extracellular] <-> (R)-Pantothenate [periplasm]. (R)-Pantothenate diffusion extracellular to periplasm, no gene assigned.
- Sodium [periplasm] + (R)-Pantothenate [periplasm] -> Sodium [cytoplasm] + (R)-Pantothenate [cytoplasm]. Pantothenate sodium symporter, periplasmatic, no gene assigned.
- H+ [cytoplasm] + Diphosphate [cytoplasm] -> H+ [periplasm] + Diphosphate [periplasm]. Diphosphate export via proton symport, periplasmatic, no gene assigned.
- Diphosphate [extracellular] <-> Diphosphate [periplasm]. Diphosphate diffusion extracellular to periplasm, no gene assigned.
- L-proline [extracellular] <-> L-proline [periplasm]. L-proline diffusion extracellular to periplasm, no gene assigned.
- L-proline [periplasm] <-> L-proline [cytoplasm]. Transport of Proline via Pat4, periplasmatic, no gene assigned.
- ATP [cytoplasm] + H2O [cytoplasm] + L-proline [periplasm] -> ADP [cytoplasm] + H+ [cytoplasm] + phosphate [cytoplasm] + L-proline [cytoplasm]. L-proline transport via ABC system, periplasmatic, no gene assigned.
- H+ [periplasm] + L-proline [periplasm] -> H+ [cytoplasm] + L-proline [cytoplasm]. L proline transport in via proton symport, periplasmatic, no gene assigned.
- Sodium [periplasm] + L-proline [periplasm] -> Sodium [cytoplasm] + L-proline [cytoplasm]. Na+/Proline-L Symporter, periplasmatic, no gene assigned.
- Putrescine [extracellular] <-> Putrescine [periplasm]. Putrescine diffusion extracellular to periplasm, no gene assigned.
- H+ [periplasm] + Putrescine [periplasm] -> H+ [cytoplasm] + Putrescine [cytoplasm]. putrescine transport in via proton symport, periplasmatic, no gene assigned.
- Pyridoxine [extracellular] <-> Pyridoxine [periplasm]. Pyridoxine diffusion extracellular to periplasm, no gene assigned.
- ATP [cytoplasm] + H2O [cytoplasm] + Pyridoxine [periplasm] -> ADP [cytoplasm] + H+ [cytoplasm] + phosphate [cytoplasm] + Pyridoxine [cytoplasm]. Pyridoxine transport via ECF transporter, periplasmatic, no gene assigned.
- Pyruvate [extracellular] <-> Pyruvate [periplasm]. pyruvate diffusion extracellular to periplasm, no gene assigned.
- H+ [periplasm] + Pyruvate [periplasm] <-> H+ [cytoplasm] + Pyruvate [cytoplasm]. Transport of Pyruvate Reversible via Proton Symport, periplasmatic, no gene assigned.
- Riboflavin [extracellular] <-> Riboflavin [periplasm]. Riboflavin diffusion extracellular to periplasm, no gene assigned.
- H+ [periplasm] + Riboflavin [periplasm] <-> H+ [cytoplasm] + Riboflavin [cytoplasm]. riboflavin transport in via proton symport reversible, periplasmatic, no gene assigned.
- L-serine [extracellular] <-> L-serine [periplasm]. L-serine diffusion extracellular to periplasm, no gene assigned.
- H+ [periplasm] + L-serine [periplasm] -> H+ [cytoplasm] + L-serine [cytoplasm]. Major Facilitator (Mfs) Tcdb:2.A.18.8.1, periplasmatic, no gene assigned.
- L-serine [periplasm] <-> L-serine [cytoplasm]. Major Facilitator (Mfs) Tcdb:2.A.1.44.1, periplasmatic, no gene assigned.
- sulfate [extracellular] <-> sulfate [periplasm]. sulfate diffusion extracellular to periplasm, no gene assigned.
- H+ [periplasm] + sulfate [periplasm] <-> H+ [cytoplasm] + sulfate [cytoplasm]. sulfate transport in via proton symport, periplasmatic, no gene assigned.
- Spermidine [extracellular] <-> Spermidine [periplasm]. Spermidine diffusion extracellular to periplasm, no gene assigned.
- ATP [cytoplasm] + H2O [cytoplasm] + Spermidine [periplasm] -> ADP [cytoplasm] + H+ [cytoplasm] + phosphate [cytoplasm] + Spermidine [cytoplasm]. spermidine transport via ABC system, periplasmatic (EC 3.6.3.31), no gene assigned.
- Succinate [extracellular] <-> Succinate [periplasm]. Succinate diffusion extracellular to periplasm, no gene assigned.
- H+ [periplasm] + Succinate [periplasm] <-> H+ [cytoplasm] + Succinate [cytoplasm]. succinate transport via proton symport, periplasmatic, no gene assigned.
- Taurine [extracellular] <-> Taurine [periplasm]. Taurine diffusion extracellular to periplasm, no gene assigned.
- taurocholate [extracellular] <-> taurocholate [periplasm]. Taurocholate diffusion extracellular to periplasm, no gene assigned.
- taurochenodeoxycholate [extracellular] <-> taurochenodeoxycholate [periplasm]. taurochenodeoxycholate diffusion extracellular to periplasm, no gene assigned.
- Taurodeoxycholic acid [extracellular] <-> Taurodeoxycholic acid [periplasm]. Taurodeoxycholic acid diffusion extracellular to periplasm, no gene assigned.
- Thiamin [extracellular] <-> Thiamin [periplasm]. Thiamin diffusion extracellular to periplasm, no gene assigned.
- H+ [cytoplasm] + Thiamin [periplasm] <-> H+ [periplasm] + Thiamin [cytoplasm]. Thiamine Transport in via Proton Antiport, periplasmatic, no gene assigned.
- Thymidine [extracellular] <-> Thymidine [periplasm]. Thymidine diffusion extracellular to periplasm, no gene assigned.
- H+ [periplasm] + Thymidine [periplasm] <-> H+ [cytoplasm] + Thymidine [cytoplasm]. Thymidine Transport in via Proton Symport Reversible, periplasmatic, no gene assigned.
- tetradecanoate (n-C14:0) [extracellular] <-> tetradecanoate (n-C14:0) [periplasm]. tetradecanoate (n-C14:0) diffusion extracellular to periplasm, no gene assigned.
- H+ [periplasm] + tetradecanoate (n-C14:0) [periplasm] -> H+ [cytoplasm] + tetradecanoate (n-C14:0) [cytoplasm]. Tetradecanoate transport via proton symport, periplasmatic, no gene assigned.
- Urea [extracellular] <-> Urea [periplasm]. Urea diffusion extracellular to periplasm, no gene assigned.
- Urea [periplasm] <-> Urea [cytoplasm]. Urea Transport via Facilitate Diffusion, periplasmatic, no gene assigned.
- L-valine [extracellular] <-> L-valine [periplasm]. L-valine diffusion extracellular to periplasm, no gene assigned.
- H+ [periplasm] + L-valine [periplasm] <-> H+ [cytoplasm] + L-valine [cytoplasm]. L-valine reversible transport via proton symport, periplasmatic, no gene assigned.

Subsystem: Transport, periplasmatic